Glutathione metabolism in an organism or community that the file does not name
Subsystem of GCF_001421965 (apachecolab/GEM-Generation-Pipeline), a genome-scale metabolic model of an organism or community that the file does not name. It holds 3 reactions and 4 genes.
The model file names no subsystems; reactions are grouped by the subsystem or pathway that their identifiers have in BiGG, VMH, KEGG or MetaCyc, so a group may be only a fragment of its pathway.

- 2 Reduced glutathione + Hydrogen peroxide -> Oxidized glutathione + 2 H2O in the cytosol. Glutathione peridoxase (EC 1.11.1.9), encoded by WP_055997321.1 or WP_056002912.1 or WP_235531665.1. Rhea 16833, 16834; KEGG R00274; MetaNetX MNXR100446.
- Reduced glutathione + H2O -> Cys Gly + L-Glutamate in the cytosol. Glutathione hydralase (periplasmic) (EC 3.4.19.13), encoded by WP_056004537.1. Rhea 28807, 28808; KEGG R00494; MetaNetX MNXR100136.
- 5-Oxoproline + ATP + 2 H2O -> ADP + L-Glutamate + H+ + Phosphate in the cytosol. 5-Oxoproline amidohydrolase (ATP-hydrolysing) (ir) (EC 3.5.2.9), no gene assigned. Rhea 10348, 10349; KEGG R00251; MetaNetX MNXR138674.

Genes: WP_055997321.1, WP_056002912.1, WP_235531665.1, WP_056004537.1